AGORA2 Enterococcus faecalis B4638: Valine, leucine, and isoleucine metabolism
Organism: Enterococcus faecalis B4638
14 reactions and 7 genes.

- 2-methylbutanoyl-CoA(4-) + dihydrolipoamide <-> S-(2-Methylbutanoyl)-dihydrolipoamide + CoA in the cytosol. (S)-2-methylbutanoyl-CoA:enzyme N6-(dihydrolipoyl)lysine S-(2-methylbutanoyl)transferase (EC 2.3.1.168), encoded by SQM_RS12895.
- dihydrolipoamide + Isovaleryl-CoA <-> S-(2-Methylbutanoyl)-dihydrolipoamide + CoA in the cytosol. 3-methylbutanoyl-CoA:enzyme N6-(dihydrolipoyl)lysine (EC 2.3.1.168), encoded by SQM_RS12895.
- 2-Methyl-1-hydroxybutyl-TPP + lipoamide <-> S-(2-Methylbutanoyl)-dihydrolipoamide + Thiamine diphosphate in the cytosol. LPAMMBT2 (EC 1.2.4.4), encoded by SQM_RS12905 and SQM_RS12900.
- 3-methyl-2-oxobutanoate + H+ + Thiamine diphosphate -> 2-Methyl-1-hydroxypropyl-TPP + CO2 in the cytosol. Branched-chain alpha-keto acid dehydrogenase, E1 component, beta subunit (EC 1.2.4.4), encoded by SQM_RS12900 and SQM_RS12905.
- 2-Methyl-1-hydroxypropyl-TPP + lipoamide <-> S-(2-Methylpropanoyl)-dihydrolipoamide + Thiamine diphosphate in the cytosol. LPAMMPT (EC 1.2.4.4), encoded by SQM_RS12905 and SQM_RS12900.
- dihydrolipoamide + isobutyryl-CoA(4-) <-> S-(2-Methylpropanoyl)-dihydrolipoamide + CoA in the cytosol. 2-methylpropanoyl-coa[c]:enzyme N6-(dihydrolipoyl)lysine (EC 2.3.1.168), encoded by SQM_RS12895.
- 3-methyl-2-oxopentanoate + H+ + Thiamine diphosphate -> 2-Methyl-1-hydroxybutyl-TPP + CO2 in the cytosol. 3 methyl 2 oxopentanoate decarboxylase (EC 1.2.4.4), encoded by SQM_RS12905 and SQM_RS12900.
- 4-methyl-2-oxopentanoate + H+ + Thiamine diphosphate -> 3-Methyl-1-hydroxybutyl-TPP + CO2 in the cytosol. 4-methyl-2-oxopentanoate decarboxylase (EC 1.2.4.4), encoded by SQM_RS12900 and SQM_RS12905.
- 3-Methyl-1-hydroxybutyl-TPP + lipoamide <-> S-(3-Methylbutanoyl)-dihydrolipoamide + Thiamine diphosphate in the cytosol. LPAMMBT (EC 1.2.4.4), encoded by SQM_RS12900 and SQM_RS12905.
- H+ + Pyruvate + Thiamine diphosphate -> CO2 + Hydroxy ethyl Thiamin diphosphate in the cytosol. pyruvatethiamin diphosphate acetaldehydetransferase (EC 2.2.1.6), encoded by SQM_RS10755 or (SQM_RS11450 and SQM_RS11445).
- S-Acetyldihydrolipoamide + Thiamine diphosphate -> Hydroxy ethyl Thiamin diphosphate + lipoamide in the cytosol. Lipoamide synthase (EC 1.2.4.1), encoded by SQM_RS11445 and SQM_RS11450.
- 2-Oxoglutarate + L-isoleucine <-> 3-methyl-2-oxopentanoate + L-glutamate in the cytosol. Isoleucine Transaminase (EC 2.6.1.42), encoded by 1157408.3.1721_18.peg.
- 2-Oxoglutarate + L-leucine <-> 4-methyl-2-oxopentanoate + L-glutamate in the cytosol. Leucine Transaminase (EC 2.6.1.42, 2.6.1.6, 2.6.1.67), encoded by 1157408.3.1721_18.peg.
- 2-Oxoglutarate + L-valine <-> 3-methyl-2-oxobutanoate + L-glutamate in the cytosol. Valine Transaminase (EC 2.6.1.42, 2.6.1.6), encoded by 1157408.3.1721_18.peg.

Genes: SQM_RS12895, SQM_RS12900, SQM_RS12905, SQM_RS10755, SQM_RS11450, SQM_RS11445, 1157408.3.1721_18.peg